# Sulfur cycle - Clostridium isatidis
KEGG pathway cia01320
Organism: Clostridium isatidis (Prokaryotes > Bacteria > Clostridia > Clostridium)
Genes are placed on KEGG's reference pathway by orthology. The organism may not use every step.
Class: Pathway map

Reactions
  Hydrogen sulfide => L-Cysteine. O-Acetyl-L-serine + Hydrogen sulfide <=> L-Cysteine + Acetate (R00897, EC 2.5.1.47). Catalysed by cysteine synthase: BEN51_03655, BEN51_07595, BEN51_07965.

Modules complete in this genome
  Cysteine biosynthesis, serine => cysteine (M00021)
